enterobactin biosynthesis in an organism or community that the file does not name
Subsystem of output_orthofinder_from_IAI1 (PaulineGHG/aucomana), a genome-scale metabolic model of an organism or community that the file does not name. It holds 8 reactions and 6 genes.

reaction | equation | compartment | EC | gene rule | PMID
phosphopantetheinyltransferase component of enterobactin synthase | 2,3-dihydroxybenzoate + ATP + H+ => (2,3-dihydroxybenzoyl)adenylate + diphosphate | cytosol | - | (c0673) or (c0681) or (c0668) | -
phosphopantetheinyltransferase component of enterobactin synthase | (2,3-dihydroxybenzoyl)adenylate + a holo-[EntB aryl-carrier protein] => a 2,3-dihydroxybenzoyl-[EntB aryl-carrier protein] + AMP + H+ | cytosol | - | (c0673) or (c0681) or (c0668) | -
phosphopantetheinyltransferase component of enterobactin synthase | a 2,3-dihydroxybenzoyl-[EntB aryl-carrier protein] + a seryl-[EntF L-seryl-carrier protein] => a holo-[EntB aryl-carrier protein] + an N-(2,3-dihydroxybenzoyl)-seryl-[EntF L-seryl-carrier protein] + H+ | cytosol | - | (c0673) or (c0668) | -
phosphopantetheinyltransferase component of enterobactin synthase | 3 an N-(2,3-dihydroxybenzoyl)-seryl-[EntF L-seryl-carrier protein] => enterobactin + 3 a holo-[EntF L-seryl-carrier protein] | cytosol | - | (c0673) or (c0668) | -
phosphopantetheinyltransferase component of enterobactin synthase | a holo-[EntF L-seryl-carrier protein] + (L-seryl)adenylate => a seryl-[EntF L-seryl-carrier protein] + AMP + H+ | cytosol | - | (c0673) or (c0668) | -
holo-[acyl-carrier-protein] synthase 1 | an apo-[EntB aryl-carrier protein] + CoA => a holo-[EntB aryl-carrier protein] + adenosine 3',5'-bisphosphate + H+ | cytosol | - | (c4268) or (c3087) or (c0668) or (c4635) | -
phosphopantetheinyltransferase component of enterobactin synthase | L-serine + ATP + H+ => (L-seryl)adenylate + diphosphate | cytosol | - | (c0673) or (c0668) | -
holo-[acyl-carrier-protein] synthase 1 | an apo-[EntF L-seryl-carrier protein] + CoA => a holo-[EntF L-seryl-carrier protein] + adenosine 3',5'-bisphosphate + H+ | cytosol | - | (c4268) or (c3087) or (c0668) or (c4635) | -

Genes: c0673, c0681, c0668, c4268, c3087, c4635